RNA degradation - Methanococcus maripaludis X1
KEGG pathway mmd03018
Organism: Methanococcus maripaludis X1 (Prokaryotes > Archaea > Methanobacteriota > Methanococcus)
Projected from a reference pathway through KEGG orthologs, so not all of it need apply to this organism.
Class: Genetic Information Processing > Folding, sorting and degradation

The correct processing, quality control and turnover of cellular RNA molecules are critical to many aspects in the expression of genetic information. In eukaryotes, two major pathways of mRNA decay exist and both pathways are initiated by poly(A) shortening of the mRNA. In the 5' to 3' pathway, this is followed by decapping which then permits the 5' to 3' exonucleolytic degradation of transcripts. In the 3' to 5' pathway, the exosome, a large multisubunit complex, plays a key role. The exosome exists in archaeal cells, too. In bacteria, endoribonuclease E, a key enzyme involved in RNA decay and processing, organizes a protein complex called degradosome. RNase E or R interacts with the phosphate-dependent exoribonuclease polynucleotide phosphorylase, DEAD-box helicases, and additional factors in the RNA-degrading complex.

Genes:
  eno (GYY_02050): enolase [K01689; EC 4.2.1.11]
  GYY_02360: DEAD/DEAH box helicase domain-containing protein [K05592; EC 5.6.2.7]
  GYY_00225: beta-lactamase domain-containing protein [K12574; EC 3.1.-.-]
